Transport, extracellular in an organism or community that the file does not name
Subsystem of lane122s000599_bin.1.p (franciscozorrilla/soil_auxo), a genome-scale metabolic model of an organism or community that the file does not name. It holds 17 reactions and 5 genes.
The model file names no subsystems; reactions are grouped by the subsystem or pathway that their identifiers have in BiGG, VMH, KEGG or MetaCyc, so a group may be only a fragment of its pathway.

1. L arabinitol transport via passive diffusion
   L Arabinitol [extracellular space] ⇌ L Arabinitol [cytosol]
   MetaNetX MNXR95190

2. Acetaldehyde reversible transport
   Acetaldehyde [extracellular space] ⇌ Acetaldehyde [cytosol]
   Genes: none (spontaneous)
   MetaNetX MNXR95212

3. L arganine reversible transport via proton symport
   L-Arginine [extracellular space] + H+ [extracellular space] → L-Arginine [cytosol] + H+ [cytosol]
   Genes: NODE_29_length_11590_cov_2_037002_7
   MetaNetX MNXR95953

4. Benzoate transport (diffusion)
   Benzoate [extracellular space] ⇌ Benzoate [cytosol]
   Genes: none (spontaneous)
   Rhea 32811, 32812; MetaNetX MNXR96370

5. CO2 transporter via diffusion
   CO2 [extracellular space] ⇌ CO2 [cytosol]
   Genes: none (spontaneous)
   MetaNetX MNXR96810

6. Glyceraldehyde facilitated diffusion
   D-Glyceraldehyde [extracellular space] ⇌ D-Glyceraldehyde [cytosol]
   Genes: NODE_116_length_3902_cov_1_918693_1
   MetaNetX MNXR100311

7. Glycerol transport via channel
   Glycerol [cytosol] ⇌ Glycerol [extracellular space]
   Genes: NODE_116_length_3902_cov_1_918693_1
   Rhea 29675, 29676; MetaNetX MNXR100343

8. H2O transport via diffusion
   H2O [extracellular space] ⇌ H2O [cytosol]
   Genes: none (spontaneous)
   Rhea 29667, 29668; MetaNetX MNXR98641

9. LYStiDF
   L-Lysine [extracellular space] ⇌ L-Lysine [cytosol]
   MetaNetX MNXR101269

10. Ammonia reversible transport
   Ammonium [extracellular space] ⇌ Ammonium [cytosol]
   Genes: NODE_15_length_15494_cov_2_504962_15
   Rhea 28747, 28748; MetaNetX MNXR101950

11. Phosphate reversible transport via symport
   H+ [extracellular space] + Phosphate [extracellular space] → H+ [cytosol] + Phosphate [cytosol]
   Genes: NODE_15_length_15494_cov_2_504962_21
   Rhea 29939, 29940; MetaNetX MNXR102872

12. Putrescine/ornithine antiporter
   Ornithine [cytosol] + Putrescine [extracellular space] ⇌ Ornithine [extracellular space] + Putrescine [cytosol]
   Rhea 28827, 28828; MetaNetX MNXR103336

13. Spermidine transport in via proton antiport
   H+ [extracellular space] + Spermidine [cytosol] → H+ [cytosol] + Spermidine [extracellular space]
   Genes: NODE_86_length_5700_cov_1_634359_6
   Rhea 28735, 28736; MetaNetX MNXR104497

14. L sorbose reversible transport
   L Sorbose C6H12O6 [extracellular space] ⇌ L Sorbose C6H12O6 [cytosol]
   MetaNetX MNXR104533

15. Thymine reversible transport via facilated diffusion
   Thymine [extracellular space] ⇌ Thymine [cytosol]
   MetaNetX MNXR104853

16. Urea transport via facilitate diffusion
   Urea [extracellular space] ⇌ Urea [cytosol]
   Genes: NODE_116_length_3902_cov_1_918693_1
   Rhea 32799, 32800; MetaNetX MNXR105156

17. Major Facilitator(MFS) TCDB:2.A.1.44.1
   L-Homoserine [extracellular space] ⇌ L-Homoserine [cytosol]
   MetaNetX MNXR100678